One subsystem of Path2Models BMID000000140607, a genome-scale metabolic model of Methanococcus vannielii (strain SB / ATCC 35089 / DSM 1224): 8 reactions and 10 genes.
The model assigns no subsystems; reactions are grouped by the KEGG pathway of their KEGG reaction, so a group may be only a fragment of its pathway. Arrows are two-way because the pipeline did not curate directions.

- H(+) + AMP + Holo-[carboxylase] ⇌ biotinyl-5'-AMP + Apo-[carboxylase] in the intracellular. Biotinyl-5'-AMP:apo-[carboxylase] ligase (AMP-forming) (EC 6.3.4.10, 6.3.4.11, 6.3.4.15, 6.3.4.9), encoded by MEVAN_RS05785 [Mevan_1124].
- H(+) + ATP + biotin ⇌ diphosphate(3-) + biotinyl-5'-AMP in the intracellular. biotin:CoA ligase (AMP-forming) (EC 6.2.1.11, 6.3.4.10, 6.3.4.11, 6.3.4.15, 6.3.4.9), encoded by MEVAN_RS05785 [Mevan_1124].
- diphosphate(3-) + AMP + pimeloyl-CoA(5-) ⇌ CoA + pimelate(2-) + ATP in the intracellular. 6-Carboxyhyxanoate:CoA ligase (AMP-forming) (EC 6.2.1.14), encoded by bioW [Mevan_0887] or MetaCyc_GI04_903_MONOMER.
- 2 H(+) + dethiobiotin(1-) + 2 S-adenosyl-L-methionine + 2 e(-) + a sulfur acceptor ⇌ biotin + 2 5'-deoxyadenosine + 2 L-methionine zwitterion in the intracellular. dethiobiotin:sulfur sulfurtransferase (EC 2.8.1.6), encoded by bioB [Mevan_0552] or hmdB [Mevan_1131].
- 3 H(+) + dethiobiotin(1-) + ADP + phosphate ⇌ 7,8-diaminononanoate cation + CO(2) + ATP in the intracellular. 7,8-Diaminononanoate:carbon-dioxide cyclo-ligase (EC 6.3.3.3), encoded by bioD [Mevan_0885] or MetaCyc_GI04_901_MONOMER.
- H(+) + L-alanine zwitterion + pimeloyl-CoA(5-) ⇌ 8-amino-7-oxononanoic acid zwitterion + CoA + CO(2) in the intracellular. 6-Carboxyhexanoyl-CoA:L-alanine C-carboxyhexanoyltransferase (decarboxylating) (EC 2.3.1.47), encoded by bioF [Mevan_0886] or MetaCyc_GI04_902_MONOMER.
- 8-amino-7-oxononanoic acid zwitterion + S-adenosyl-L-methionine ⇌ 7,8-diaminononanoate cation + S-adenosyl-4-methylthio-2-oxobutanoate in the intracellular. S-Adenosyl-L-methionine:8-amino-7-oxononanoate aminotransferase (EC 2.6.1.62), encoded by bioA [Mevan_0055].
- 8-amino-7-oxononanoic acid zwitterion + CO(2) + holo-[acyl-carrier protein] ⇌ Pimelyl-[acyl-carrier protein] + L-alanine zwitterion in the intracellular. RXN-11484.c (EC 2.3.1.47), encoded by bioF [Mevan_0886].

Genes: MEVAN_RS05785, bioB, hmdB, bioD, MetaCyc_GI04_901_MONOMER, bioA, bioF, MetaCyc_GI04_902_MONOMER, bioW, MetaCyc_GI04_903_MONOMER

Subsystem: Biotin metabolism